A KEGG organism pathway
Organism: Terricaulis silvestris (Prokaryotes > Bacteria > Alphaproteobacteria > Terricaulis) (part 1 of 2)
Projected from a reference pathway through KEGG orthologs, so not all of it need apply to this organism.

[Reaction sequence 1]
1) D-Fructose 6-phosphate + D-Glyceraldehyde 3-phosphate <=> D-Erythrose 4-phosphate + D-Xylulose 5-phosphate (R01067, EC 2.2.1.1). Catalysed by transketolase: tktA (DSM104635_03431).
2) D-Erythrose 4-phosphate + D-Fructose 6-phosphate <=> Sedoheptulose 7-phosphate + D-Glyceraldehyde 3-phosphate. Sedoheptulose 7-phosphate + D-Glyceraldehyde 3-phosphate <=> D-Erythrose 4-phosphate + D-Fructose 6-phosphate (R08575, EC 2.2.1.2). Catalysed by transaldolase: tal (DSM104635_03432).
3) Sedoheptulose 7-phosphate + D-Glyceraldehyde 3-phosphate <=> D-Ribose 5-phosphate + D-Xylulose 5-phosphate (R01641, EC 2.2.1.1). Catalysed by transketolase: tktA.
4) D-Xylulose 5-phosphate <=> D-Ribulose 5-phosphate. D-Ribulose 5-phosphate <=> D-Xylulose 5-phosphate (R01529, EC 5.1.3.1). Catalysed by ribulose-phosphate 3-epimerase: rpe (DSM104635_03589).
5) D-Ribulose 5-phosphate <=> D-Ribose 5-phosphate. D-Ribose 5-phosphate <=> D-Ribulose 5-phosphate (R01056, EC 5.3.1.6). Catalysed by ribose 5-phosphate isomerase A: rpiA (DSM104635_01518).

[Reaction sequence 2]
1) beta-D-Glucose 6-phosphate <=> D-Glucono-1,5-lactone 6-phosphate. beta-D-Glucose 6-phosphate + NADP+ <=> D-Glucono-1,5-lactone 6-phosphate + NADPH + H+ (R02736, EC 1.1.1.363, 1.1.1.49). Catalysed by glucose-6-phosphate 1-dehydrogenase: zwf (DSM104635_03658).
2) D-Glucono-1,5-lactone 6-phosphate <=> 6-Phospho-D-gluconate. D-Glucono-1,5-lactone 6-phosphate + H2O <=> 6-Phospho-D-gluconate (R02035, EC 3.1.1.31). Catalysed by 6-phosphogluconolactonase: pgl (DSM104635_03435).
3) 6-Phospho-D-gluconate <=> 2-Dehydro-3-deoxy-6-phospho-D-gluconate. 6-Phospho-D-gluconate <=> 2-Dehydro-3-deoxy-6-phospho-D-gluconate + H2O (R02036, EC 4.2.1.12). Catalysed by phosphogluconate dehydratase: edd (DSM104635_03657).
4) 2-Dehydro-3-deoxy-6-phospho-D-gluconate <=> D-Glyceraldehyde 3-phosphate + Pyruvate (R05605, EC 4.1.2.14). Catalysed by 2-dehydro-3-deoxyphosphogluconate aldolase / (4S)-4-hydroxy-2-oxoglutarate aldolase: eda (DSM104635_03663).

[Reaction sequence 3]
1) Phosphoenolpyruvate + CO2 <=> Oxaloacetate. Orthophosphate + Oxaloacetate <=> H2O + Phosphoenolpyruvate + CO2 (R00345, EC 4.1.1.31). Catalysed by phosphoenolpyruvate carboxylase: ppc (DSM104635_01047).
2) Oxaloacetate <=> (S)-Malate. (S)-Malate + NAD+ <=> Oxaloacetate + NADH + H+ (R00342, EC 1.1.1.37). Catalysed by malate dehydrogenase: mdh (DSM104635_03812).

[Reaction sequence 4]
1) (S)-Malate <=> Pyruvate + CO2. (S)-Malate + NADP+ <=> Pyruvate + CO2 + NADPH + H+ (R00216, EC 1.1.1.40). Catalysed by malate dehydrogenase (oxaloacetate-decarboxylating)(NADP+): tme (DSM104635_03832).
2) Pyruvate <=> Phosphoenolpyruvate. ATP + Pyruvate + Orthophosphate <=> AMP + Phosphoenolpyruvate + Diphosphate (R00206, EC 2.7.9.1). Catalysed by pyruvate, orthophosphate dikinase: ppdK (DSM104635_02613).

[Reaction sequence 5 (genes listed for only part of it)]
1) Acetyl-CoA <=> Acetoacetyl-CoA. 2 Acetyl-CoA <=> CoA + Acetoacetyl-CoA (R00238, EC 2.3.1.16, 2.3.1.9). Catalysed by acetyl-CoA C-acetyltransferase: thlA (DSM104635_00419), DSM104635_00478, fadA_1 (DSM104635_00917), fadA_2 (DSM104635_01039), fadA_3 (DSM104635_01075), phbA (DSM104635_01185), DSM104635_01697, fadA_5 (DSM104635_03067); acetyl-CoA acyltransferase: fadA_3 (DSM104635_01075), fadA_5 (DSM104635_03067), fadA_4 (DSM104635_03035).
2) Acetoacetyl-CoA <=> (R)-3-Hydroxybutanoyl-CoA. (R)-3-Hydroxybutanoyl-CoA + NADP+ <=> Acetoacetyl-CoA + NADPH + H+ (R01977, EC 1.1.1.36). Catalysed by acetoacetyl-CoA reductase: fabG_3 (DSM104635_01191).
3) (R)-3-Hydroxybutanoyl-CoA <=> Crotonoyl-CoA. (R)-3-Hydroxybutanoyl-CoA <=> Crotonoyl-CoA + H2O (R03027, EC 4.2.1.55). Catalysed by 3-hydroxybutyryl-CoA dehydratase: phaJ (DSM104635_01280).
4) Crotonoyl-CoA <=> (2S)-Ethylmalonyl-CoA. (2S)-Ethylmalonyl-CoA + NADP+ <=> Crotonoyl-CoA + CO2 + NADPH + H+ (R09291, EC 1.3.1.85). Catalysed by crotonyl-CoA carboxylase/reductase: ccrA2 (DSM104635_01214).
5) (2S)-Ethylmalonyl-CoA <=> (2R)-Ethylmalonyl-CoA (R09979, EC 5.1.99.1). Catalysed by methylmalonyl-CoA/ethylmalonyl-CoA epimerase: DSM104635_02066, DSM104635_03083.
6) (2R)-Ethylmalonyl-CoA <=> (2S)-Methylsuccinyl-CoA (R09292, EC 5.4.99.63). Catalysed by ethylmalonyl-CoA mutase: scpA_1 (DSM104635_01212).
7) (2S)-Methylsuccinyl-CoA <=> 2-Methylfumaryl-CoA. (2S)-Methylsuccinyl-CoA + Electron-transferring flavoprotein <=> 2-Methylfumaryl-CoA + Reduced electron-transferring flavoprotein (R09293, EC 1.3.8.12). Catalysed by (2S)-methylsuccinyl-CoA dehydrogenase: mmgC_3 (DSM104635_01226).
8) 2-Methylfumaryl-CoA <=> L-erythro-3-Methylmalyl-CoA. L-erythro-3-Methylmalyl-CoA <=> 2-Methylfumaryl-CoA + H2O (R05076, EC 4.2.1.148). Catalysed by 2-methylfumaryl-CoA hydratase: DSM104635_00255.
9) L-erythro-3-Methylmalyl-CoA <=> Propanoyl-CoA + Glyoxylate. Propanoyl-CoA + Glyoxylate <=> L-erythro-3-Methylmalyl-CoA (R00934, EC 4.1.3.24). Catalysed by malyl-CoA/(S)-citramalyl-CoA lyase: mcl1 (DSM104635_00778).
10) Glyoxylate <=> L-Malyl-CoA. L-Malyl-CoA <=> Acetyl-CoA + Glyoxylate (R00473, EC 4.1.3.24). Catalysed by malyl-CoA/(S)-citramalyl-CoA lyase: mcl1.
11) L-Malyl-CoA <=> (S)-Malate. Reaction R10612. No gene is listed for this step.
12) From the product of step 9: Propanoyl-CoA <=> (S)-Methylmalonyl-CoA. ATP + Propanoyl-CoA + HCO3- <=> ADP + Orthophosphate + (S)-Methylmalonyl-CoA (R01859, EC 6.4.1.3). Catalysed by propionyl-CoA carboxylase alpha subunit: accA1_2 (DSM104635_02542); propionyl-CoA carboxylase beta subunit: accD5 (DSM104635_01888).
13) (S)-Methylmalonyl-CoA <=> (R)-Methylmalonyl-CoA. (R)-Methylmalonyl-CoA <=> (S)-Methylmalonyl-CoA (R02765, EC 5.1.99.1). Catalysed by methylmalonyl-CoA/ethylmalonyl-CoA epimerase: DSM104635_02066, DSM104635_03083.
14) (R)-Methylmalonyl-CoA <=> Succinyl-CoA (R00833, EC 5.4.99.2). Catalysed by methylmalonyl-CoA mutase: mutA (DSM104635_02392), mutB (DSM104635_02395).

[Reaction sequence 6 (genes listed for only part of it)]
1) Acetyl-CoA <=> Malonyl-CoA. ATP + Acetyl-CoA + HCO3- <=> ADP + Orthophosphate + Malonyl-CoA (R00742, EC 6.4.1.2). Catalysed by acetyl-CoA carboxylase, biotin carboxylase subunit: accC (DSM104635_01683); acetyl-CoA carboxylase carboxyl transferase subunit alpha: accA (DSM104635_00779); acetyl-CoA carboxylase carboxyl transferase subunit beta: accD (DSM104635_03510); acetyl-CoA carboxylase biotin carboxyl carrier protein: accB (DSM104635_01684).
2) Malonyl-CoA <=> 3-Oxopropanoate. Reaction R00740. No gene is listed for this step.
3) 3-Oxopropanoate <=> 3-Hydroxypropanoate. Reaction R09289. No gene is listed for this step.
4) 3-Hydroxypropanoate <=> 3-Hydroxypropionyl-CoA. Reaction R09286. No gene is listed for this step.
5) 3-Hydroxypropionyl-CoA <=> Propenoyl-CoA. 3-Hydroxypropionyl-CoA <=> Propenoyl-CoA + H2O (R03045, EC 4.2.1.17). Catalysed by 3-hydroxyacyl-CoA dehydrogenase / enoyl-CoA hydratase / 3-hydroxybutyryl-CoA epimerase: fadJ_1 (DSM104635_01041).
6) Propenoyl-CoA <=> Propanoyl-CoA. Reaction R00919. No gene is listed for this step.
7) Propanoyl-CoA <=> (S)-Methylmalonyl-CoA. Reaction R01859 (accA1_2, accD5), as in step 12 of reaction sequence 5.
8) (S)-Methylmalonyl-CoA <=> (R)-Methylmalonyl-CoA. Reaction R02765 (DSM104635_02066, DSM104635_03083), as in step 13 of reaction sequence 5.
9) (R)-Methylmalonyl-CoA <=> Succinyl-CoA. Reaction R00833 (mutA, mutB), as in step 14 of reaction sequence 5.
10) Succinyl-CoA <=> Succinate. Reaction R00406. No gene is listed for this step.
11) Succinate <=> Fumarate. Quinone + Succinate <=> Hydroquinone + Fumarate (R02164, EC 1.3.5.1). Catalysed by succinate dehydrogenase flavoprotein subunit: sdhA (DSM104635_00258); succinate dehydrogenase iron-sulfur subunit: sdhB (DSM104635_03605); succinate dehydrogenase cytochrome b subunit: sdhC (DSM104635_00256); succinate dehydrogenase membrane anchor subunit: DSM104635_00257.
12) Fumarate <=> (S)-Malate. (S)-Malate <=> Fumarate + H2O (R01082, EC 4.2.1.2). Catalysed by fumarate hydratase, class II: fumC (DSM104635_02777).
13) (S)-Malate <=> L-Malyl-CoA. Reaction R00406. No gene is listed for this step.
14) L-Malyl-CoA <=> Acetyl-CoA + Glyoxylate. Reaction R00473 (mcl1), as in step 10 of reaction sequence 5.
15) From the product of step 6: Propanoyl-CoA <=> L-erythro-3-Methylmalyl-CoA. Reaction R00934 (mcl1), as in step 9 of reaction sequence 5.
16) L-erythro-3-Methylmalyl-CoA <=> 2-Methylfumaryl-CoA. Reaction R05076 (DSM104635_00255), as in step 8 of reaction sequence 5.
17) 2-Methylfumaryl-CoA <=> 3-Methylfumaryl-CoA. Reaction R09283. No gene is listed for this step.
18) 3-Methylfumaryl-CoA <=> (3S)-Citramalyl-CoA. 3-Methylfumaryl-CoA + H2O <=> (3S)-Citramalyl-CoA (R09282, EC 4.2.1.153). Catalysed by 3-methylfumaryl-CoA hydratase: DSM104635_00476.
19) (3S)-Citramalyl-CoA <=> Acetyl-CoA + Pyruvate (R00237, EC 4.1.3.25). Catalysed by malyl-CoA/(S)-citramalyl-CoA lyase: mcl1.

[Reaction sequence 7 (genes listed for only part of it)]
1) CO2 + D-Ribulose 1,5-bisphosphate <=> 3-Phospho-D-glycerate. Reaction R00024. No gene is listed for this step.
2) 3-Phospho-D-glycerate <=> 3-Phospho-D-glyceroyl phosphate. ATP + 3-Phospho-D-glycerate <=> ADP + 3-Phospho-D-glyceroyl phosphate (R01512, EC 2.7.2.3). Catalysed by phosphoglycerate kinase: pgk (DSM104635_00728).
3) 3-Phospho-D-glyceroyl phosphate <=> D-Glyceraldehyde 3-phosphate. D-Glyceraldehyde 3-phosphate + Orthophosphate + NAD+ <=> 3-Phospho-D-glyceroyl phosphate + NADH + H+ (R01061, EC 1.2.1.12). Catalysed by glyceraldehyde 3-phosphate dehydrogenase (phosphorylating): gap (DSM104635_00734).
4) D-Glyceraldehyde 3-phosphate <=> Glycerone phosphate (R01015, EC 5.3.1.1). Catalysed by triosephosphate isomerase (TIM): tpiA (DSM104635_02032).
5) D-Glyceraldehyde 3-phosphate + Glycerone phosphate <=> D-Fructose 1,6-bisphosphate. D-Fructose 1,6-bisphosphate <=> Glycerone phosphate + D-Glyceraldehyde 3-phosphate (R01068, EC 4.1.2.13). Catalysed by fructose-bisphosphate aldolase, class I: DSM104635_00727.
6) D-Fructose 1,6-bisphosphate <=> D-Fructose 6-phosphate. D-Fructose 1,6-bisphosphate + H2O <=> D-Fructose 6-phosphate + Orthophosphate (R00762, EC 3.1.3.11). Catalysed by fructose-1,6-bisphosphatase II / sedoheptulose-1,7-bisphosphatase: glpX (DSM104635_02111).
7) D-Fructose 6-phosphate + D-Glyceraldehyde 3-phosphate <=> D-Erythrose 4-phosphate + D-Xylulose 5-phosphate. Reaction R01067 (tktA), as in step 1 of reaction sequence 1.
8) D-Erythrose 4-phosphate + Glycerone phosphate <=> Sedoheptulose 1,7-bisphosphate. Sedoheptulose 1,7-bisphosphate <=> Glycerone phosphate + D-Erythrose 4-phosphate (R01829, EC 4.1.2.13). Catalysed by fructose-bisphosphate aldolase, class I: DSM104635_00727.
9) From the product of step 7: D-Erythrose 4-phosphate + D-Fructose 6-phosphate <=> Sedoheptulose 7-phosphate + D-Glyceraldehyde 3-phosphate. Reaction R08575 (tal), as in step 2 of reaction sequence 1.
10) From the product of step 8: Sedoheptulose 1,7-bisphosphate <=> Sedoheptulose 7-phosphate. Sedoheptulose 1,7-bisphosphate + H2O <=> Sedoheptulose 7-phosphate + Orthophosphate (R01845, EC 3.1.3.11, 3.1.3.37). Catalysed by fructose-1,6-bisphosphatase II / sedoheptulose-1,7-bisphosphatase: glpX.
11) Sedoheptulose 7-phosphate + D-Glyceraldehyde 3-phosphate <=> D-Ribose 5-phosphate + D-Xylulose 5-phosphate. Reaction R01641 (tktA), as in step 3 of reaction sequence 1.
12) D-Ribose 5-phosphate <=> D-Ribulose 5-phosphate. Reaction R01056 (rpiA), as in step 5 of reaction sequence 1.
13) From the product of step 11: D-Xylulose 5-phosphate <=> D-Ribulose 5-phosphate. Reaction R01529 (rpe), as in step 4 of reaction sequence 1.
14) D-Ribulose 5-phosphate <=> D-Ribulose 1,5-bisphosphate. Reaction R01523. No gene is listed for this step.

[Reaction sequence 8 (genes listed for only part of it)]
1) Acetyl-CoA <=> Pyruvate. 2 Reduced ferredoxin + Acetyl-CoA + CO2 + 2 H+ <=> 2 Oxidized ferredoxin + Pyruvate + CoA (R01196, EC 1.2.7.11). Catalysed by 2-oxoglutarate/2-oxoacid ferredoxin oxidoreductase subunit alpha: korA (DSM104635_00267); 2-oxoglutarate/2-oxoacid ferredoxin oxidoreductase subunit beta: korB (DSM104635_00270).
2) Pyruvate <=> Phosphoenolpyruvate. Reaction R00206 (ppdK), as in step 2 of reaction sequence 4.
3) Phosphoenolpyruvate <=> Oxaloacetate. Reaction R00345 (ppc), as in step 1 of reaction sequence 3.
4) Oxaloacetate <=> (S)-Malate. Reaction R00342 (mdh), as in step 2 of reaction sequence 3.
5) (S)-Malate <=> Fumarate. Reaction R01082 (fumC), as in step 12 of reaction sequence 6.
6) Fumarate <=> Succinate. Reaction R02164 (sdhA, sdhB, sdhC, DSM104635_00257), as in step 11 of reaction sequence 6.
7) Succinate <=> Succinyl-CoA. ATP + Succinate + CoA <=> ADP + Orthophosphate + Succinyl-CoA (R00405, EC 6.2.1.5). Catalysed by succinyl-CoA synthetase alpha subunit: sucD_1 (DSM104635_00484), sucD_2 (DSM104635_03795); succinyl-CoA synthetase beta subunit: sucC_1 (DSM104635_00485), sucC_2 (DSM104635_03803).
8) Succinyl-CoA <=> 2-Oxoglutarate. 2 Reduced ferredoxin + Succinyl-CoA + CO2 + 2 H+ <=> 2 Oxidized ferredoxin + 2-Oxoglutarate + CoA (R01197, EC 1.2.7.11, 1.2.7.3). Catalysed by 2-oxoglutarate/2-oxoacid ferredoxin oxidoreductase subunit alpha: korA; 2-oxoglutarate/2-oxoacid ferredoxin oxidoreductase subunit beta: korB.
9) 2-Oxoglutarate <=> Isocitrate. Isocitrate + NADP+ <=> 2-Oxoglutarate + CO2 + NADPH + H+ (R00267, EC 1.1.1.42). Catalysed by isocitrate dehydrogenase: icd (DSM104635_02490).
10) Isocitrate <=> cis-Aconitate. Isocitrate <=> cis-Aconitate + H2O (R01900, EC 4.2.1.3). Catalysed by aconitate hydratase A / 2-methylisocitrate dehydratase: acnA (DSM104635_02227).
11) cis-Aconitate <=> Citrate. Citrate <=> cis-Aconitate + H2O (R01325, EC 4.2.1.3). Catalysed by aconitate hydratase A / 2-methylisocitrate dehydratase: acnA.
12) Citrate <=> (3S)-Citryl-CoA. Reaction R01322. No gene is listed for this step.
13) (3S)-Citryl-CoA <=> Oxaloacetate + Acetyl-CoA. Reaction R00354. No gene is listed for this step.

[Reaction sequence 9 (genes listed for only part of it)]
1) beta-D-Glucose 6-phosphate <=> D-Glucono-1,5-lactone 6-phosphate. Reaction R02736 (zwf), as in step 1 of reaction sequence 2. Alternatively: beta-D-Glucose 6-phosphate + NAD+ <=> D-Glucono-1,5-lactone 6-phosphate + NADH + H+ (R10907, EC 1.1.1.363). Catalysed by glucose-6-phosphate 1-dehydrogenase: zwf.
2) D-Glucono-1,5-lactone 6-phosphate <=> 6-Phospho-D-gluconate. Reaction R02035 (pgl), as in step 2 of reaction sequence 2.
3) 6-Phospho-D-gluconate <=> D-Ribulose 5-phosphate. Reaction R01528 or R10221. No gene is listed for this step.
4) D-Ribulose 5-phosphate <=> D-Xylulose 5-phosphate. Reaction R01529 (rpe), as in step 4 of reaction sequence 1.
5) From the product of step 3: D-Ribulose 5-phosphate <=> D-Ribose 5-phosphate. Reaction R01056 (rpiA), as in step 5 of reaction sequence 1.
6) D-Ribose 5-phosphate + D-Xylulose 5-phosphate <=> Sedoheptulose 7-phosphate + D-Glyceraldehyde 3-phosphate. Reaction R01641 (tktA), as in step 3 of reaction sequence 1.
7) Sedoheptulose 7-phosphate + D-Glyceraldehyde 3-phosphate <=> D-Erythrose 4-phosphate + D-Fructose 6-phosphate. Reaction R08575 (tal), as in step 2 of reaction sequence 1.
8) D-Erythrose 4-phosphate + D-Xylulose 5-phosphate <=> D-Fructose 6-phosphate + D-Glyceraldehyde 3-phosphate. Reaction R01067 (tktA), as in step 1 of reaction sequence 1.
9) D-Fructose 6-phosphate <=> alpha-D-Glucose 6-phosphate. alpha-D-Glucose 6-phosphate <=> D-Fructose 6-phosphate (R13199, EC 5.3.1.9). Catalysed by glucose-6-phosphate isomerase: pgi (DSM104635_03364).
10) alpha-D-Glucose 6-phosphate <=> beta-D-Glucose 6-phosphate (R02739, EC 5.3.1.9). Catalysed by glucose-6-phosphate isomerase: pgi.

[Reaction sequence 10 (genes listed for only part of it)]
1) Phenylacetic acid <=> Phenylacetyl-CoA. Reaction R02539. No gene is listed for this step.
2) Phenylacetyl-CoA <=> 2-(1,2-Epoxy-1,2-dihydrophenyl)acetyl-CoA. Phenylacetyl-CoA + Oxygen + NADPH + H+ <=> 2-(1,2-Epoxy-1,2-dihydrophenyl)acetyl-CoA + H2O + NADP+ (R09838, EC 1.14.13.149). Catalysed by ring-1,2-phenylacetyl-CoA epoxidase subunit PaaA: paaA (DSM104635_00657); ring-1,2-phenylacetyl-CoA epoxidase subunit PaaB: paaB (DSM104635_00655); ring-1,2-phenylacetyl-CoA epoxidase subunit PaaC: paaC (DSM104635_00654); ring-1,2-phenylacetyl-CoA epoxidase subunit PaaD: paaD (DSM104635_00653); ring-1,2-phenylacetyl-CoA epoxidase subunit PaaE: paaE (DSM104635_00652).
3) 2-(1,2-Epoxy-1,2-dihydrophenyl)acetyl-CoA <=> 2-Oxepin-2(3H)-ylideneacetyl-CoA (R09837, EC 5.3.3.18). Catalysed by 2-(1,2-epoxy-1,2-dihydrophenyl)acetyl-CoA isomerase: paaG_2 (DSM104635_00659), paaG_3 (DSM104635_01937), paaG_7 (DSM104635_03070).
4) 2-Oxepin-2(3H)-ylideneacetyl-CoA <=> 3-Oxo-5,6-dehydrosuberyl-CoA semialdehyde. 2-Oxepin-2(3H)-ylideneacetyl-CoA + H2O <=> 3-Oxo-5,6-dehydrosuberyl-CoA semialdehyde (R09836, EC 3.3.2.12). Catalysed by oxepin-CoA hydrolase / 3-oxo-5,6-dehydrosuberyl-CoA semialdehyde dehydrogenase: paaZ (DSM104635_00660).
5) 3-Oxo-5,6-dehydrosuberyl-CoA semialdehyde <=> 3-Oxo-5,6-dehydrosuberyl-CoA. 3-Oxo-5,6-dehydrosuberyl-CoA semialdehyde + NADP+ + H2O <=> 3-Oxo-5,6-dehydrosuberyl-CoA + NADPH + H+ (R09820, EC 1.2.1.91). Catalysed by oxepin-CoA hydrolase / 3-oxo-5,6-dehydrosuberyl-CoA semialdehyde dehydrogenase: paaZ.
6) 3-Oxo-5,6-dehydrosuberyl-CoA <=> 5-Carboxy-2-pentenoyl-CoA. 3-Oxo-5,6-dehydrosuberyl-CoA + CoA <=> 5-Carboxy-2-pentenoyl-CoA + Acetyl-CoA (R09839, EC 2.3.1.223). Catalysed by 2-(1,2-epoxy-1,2-dihydrophenyl)acetyl-CoA isomerase: paaG_2, paaG_3, paaG_7.
7) 5-Carboxy-2-pentenoyl-CoA <=> (3S)-3-Hydroxyadipyl-CoA. 5-Carboxy-2-pentenoyl-CoA + H2O <=> (3S)-3-Hydroxyadipyl-CoA (R06942, EC 4.2.1.17). Catalysed by 3-hydroxyacyl-CoA dehydrogenase / enoyl-CoA hydratase / 3-hydroxybutyryl-CoA epimerase: fadJ_1.
8) (3S)-3-Hydroxyadipyl-CoA <=> 3-Oxoadipyl-CoA. (3S)-3-Hydroxyadipyl-CoA + NAD+ <=> 3-Oxoadipyl-CoA + NADH + H+ (R06941, EC 1.1.1.157, 1.1.1.35). Catalysed by 3-hydroxybutyryl-CoA dehydrogenase: mmgB (DSM104635_02890); 3-hydroxyacyl-CoA dehydrogenase / enoyl-CoA hydratase / 3-hydroxybutyryl-CoA epimerase: fadJ_1.
9) 3-Oxoadipyl-CoA <=> Succinyl-CoA. Succinyl-CoA + Acetyl-CoA <=> CoA + 3-Oxoadipyl-CoA (R00829, EC 2.3.1.16). Catalysed by acetyl-CoA acyltransferase: fadA_3, fadA_5, fadA_4.

[Reaction sequence 11 (genes listed for only part of it)]
1) Glycine <=> L-Serine. 5,10-Methylenetetrahydrofolate + Glycine + H2O <=> Tetrahydrofolate + L-Serine (R00945, EC 2.1.2.1). Catalysed by glycine hydroxymethyltransferase: glyA1 (DSM104635_02142).
2) L-Serine <=> Hydroxypyruvate. Reaction R00588. No gene is listed for this step.
3) Hydroxypyruvate <=> D-Glycerate. D-Glycerate + NAD+ <=> Hydroxypyruvate + NADH + H+ (R01388, EC 1.1.1.26, 1.1.1.29). Catalysed by glyoxylate reductase: DSM104635_03978; glycerate dehydrogenase: hprA_3 (DSM104635_03479).
4) D-Glycerate <=> 2-Phospho-D-glycerate. Reaction R08572. No gene is listed for this step.
5) 2-Phospho-D-glycerate <=> Phosphoenolpyruvate. 2-Phospho-D-glycerate <=> Phosphoenolpyruvate + H2O (R00658, EC 4.2.1.11). Catalysed by enolase 1/2/3: eno (DSM104635_02021).
6) Phosphoenolpyruvate <=> Oxaloacetate. Reaction R00345 (ppc), as in step 1 of reaction sequence 3.
7) Oxaloacetate <=> (S)-Malate. Reaction R00342 (mdh), as in step 2 of reaction sequence 3.
8) (S)-Malate <=> L-Malyl-CoA. Reaction R01256. No gene is listed for this step.
9) L-Malyl-CoA <=> Glyoxylate. Reaction R00473 (mcl1), as in step 10 of reaction sequence 5.
10) Glyoxylate <=> Glycine. Reaction R00588. No gene is listed for this step.

[Reaction sequence 12]
1) Sulfate <=> Adenylyl sulfate. ATP + Sulfate <=> Diphosphate + Adenylyl sulfate (R00529, EC 2.7.7.4). Catalysed by bifunctional enzyme CysN/CysC: cysNC_1 (DSM104635_00421), cysNC_2 (DSM104635_03005); sulfate adenylyltransferase subunit 1: cysNC_3 (DSM104635_03091); sulfate adenylyltransferase subunit 2: cysD_1 (DSM104635_00422), cysD_2 (DSM104635_03004), cysD_3 (DSM104635_03092).
2) Adenylyl sulfate <=> 3'-Phosphoadenylyl sulfate. ATP + Adenylyl sulfate <=> ADP + 3'-Phosphoadenylyl sulfate (R00509, EC 2.7.1.25). Catalysed by bifunctional enzyme CysN/CysC: cysNC_1, cysNC_2.
3) 3'-Phosphoadenylyl sulfate <=> Sulfite. Thioredoxin + 3'-Phosphoadenylyl sulfate <=> Thioredoxin disulfide + Sulfite + Adenosine 3',5'-bisphosphate (R02021, EC 1.8.4.8). Catalysed by phosphoadenosine phosphosulfate reductase: cysH (DSM104635_03093).
4) Sulfite <=> Hydrogen sulfide. Hydrogen sulfide + 3 NADP+ + 3 H2O <=> Sulfite + 3 NADPH + 3 H+ (R00858, EC 1.8.1.2). Catalysed by sulfite reductase (NADPH) hemoprotein beta-component: sir (DSM104635_03094).

[Reaction sequence 13 (genes listed for only part of it)]
1) S,S-Dimethyl-beta-propiothetin <=> 3-(Methylthio)propanoate. Reaction R10333. No gene is listed for this step.
2) 3-(Methylthio)propanoate <=> 3-(Methylthio)propanoyl-CoA. ATP + 3-(Methylthio)propanoate + CoA <=> AMP + Diphosphate + 3-(Methylthio)propanoyl-CoA (R10820, EC 6.2.1.44). Catalysed by 3-(methylthio)propionyl---CoA ligase: DSM104635_02564.
3) 3-(Methylthio)propanoyl-CoA <=> 3-(Methylthio)acryloyl-CoA. 3-(Methylthio)propanoyl-CoA + Acceptor <=> 3-(Methylthio)acryloyl-CoA + Reduced acceptor (R11130, EC 1.3.99.41). Catalysed by 3-(methylsulfanyl)propanoyl-CoA dehydrogenase: mmgC_2 (DSM104635_01036), DSM104635_01379.
4) 3-(Methylthio)acryloyl-CoA <=> Methanethiol + Acetaldehyde. Reaction R10936. No gene is listed for this step.

[Further reactions]
* Crotonoyl-CoA <=> (S)-3-Hydroxybutanoyl-CoA. (S)-3-Hydroxybutanoyl-CoA <=> Crotonoyl-CoA + H2O (R03026, EC 4.2.1.17). Catalysed by 3-hydroxyacyl-CoA dehydrogenase / enoyl-CoA hydratase / 3-hydroxybutyryl-CoA epimerase: fadJ_1; enoyl-CoA hydratase: fadB_2 (DSM104635_03055).
* (S)-3-Hydroxybutanoyl-CoA <=> Acetoacetyl-CoA. (S)-3-Hydroxybutanoyl-CoA + NAD+ <=> Acetoacetyl-CoA + NADH + H+ (R01975, EC 1.1.1.35). Catalysed by 3-hydroxyacyl-CoA dehydrogenase / enoyl-CoA hydratase / 3-hydroxybutyryl-CoA epimerase: fadJ_1; 3-hydroxyacyl-CoA dehydrogenase: fadJ_2 (DSM104635_03059).
* 2-Hydroxymuconate <=> gamma-Oxalocrotonate (R03966, EC 5.3.2.6). Catalysed by 4-oxalocrotonate tautomerase: DSM104635_03546.
* 2-Hydroxy-2,4-pentadienoate <=> 4-Hydroxy-2-oxopentanoate. 2-Hydroxy-2,4-pentadienoate + H2O <=> 4-Hydroxy-2-oxopentanoate (R02601, EC 4.2.1.80). Catalysed by 2-keto-4-pentenoate hydratase: mhpD (DSM104635_03438).
* 2-Hydroxy-5-methyl-cis,cis-muconate <=> 2-Oxo-5-methyl-cis-muconate (R05389, EC 5.3.2.6). Catalysed by 4-oxalocrotonate tautomerase: DSM104635_03546.
* Oxaloacetate + Acetyl-CoA <=> Citrate. Citrate + CoA <=> Acetyl-CoA + H2O + Oxaloacetate (R00351, EC 2.3.3.1). Catalysed by citrate synthase: gltA (DSM104635_02042).
* Isocitrate <=> Oxalosuccinate. Isocitrate + NADP+ <=> Oxalosuccinate + NADPH + H+ (R01899, EC 1.1.1.42). Catalysed by isocitrate dehydrogenase: icd.
* Oxalosuccinate <=> 2-Oxoglutarate. Oxalosuccinate <=> 2-Oxoglutarate + CO2 (R00268, EC 1.1.1.42). Catalysed by isocitrate dehydrogenase: icd.
* 2-Oxoglutarate <=> L-Glutamate. L-Glutamate + NADP+ + H2O <=> 2-Oxoglutarate + Ammonia + NADPH + H+ (R00248, EC 1.4.1.13). Catalysed by glutamate synthase (NADPH) large chain: gltB (DSM104635_00750); glutamate synthase (NADPH) small chain: gltD_2 (DSM104635_00749).
* 5-Oxopentanoate <=> Glutarate. 5-Oxopentanoate + NAD+ + H2O <=> Glutarate + NADH + H+ (R02401, EC 1.2.1.20). Catalysed by succinate-semialdehyde dehydrogenase / glutarate-semialdehyde dehydrogenase: gabD (DSM104635_00109), araE_1 (DSM104635_00499), araE_2 (DSM104635_03001).
* Glutarate <=> Glutaryl-CoA. Glutarate + Succinyl-CoA <=> Glutaryl-CoA + Succinate (R13035, EC 2.8.3.-). Catalysed by glutaryl-CoA transferase: frc_3 (DSM104635_02104).
* Delta1-Piperideine-2-carboxylate <=> L-Pipecolate. L-Pipecolate + NADP+ <=> Delta1-Piperideine-2-carboxylate + NADPH + H+ (R02203, EC 1.5.1.21). Catalysed by delta1-piperideine-2-carboxylate reductase: ybiC (DSM104635_03484).
* trans-Cinnamate <=> cis-3-(3-Carboxyethenyl)-3,5-cyclohexadiene-1,2-diol. trans-Cinnamate + Oxygen + NADH + H+ <=> cis-3-(3-Carboxyethenyl)-3,5-cyclohexadiene-1,2-diol + NAD+ (R06783, EC 1.14.12.19). Catalysed by 3-phenylpropionate/trans-cinnamate dioxygenase ferredoxin reductase component: thcD (DSM104635_03517).
* Acetate <=> Acetyl-CoA. ATP + Acetate + CoA <=> AMP + Diphosphate + Acetyl-CoA (R00235, EC 6.2.1.1). Catalysed by acetyl-CoA synthetase: acsA (DSM104635_00096).
* 10-Formyltetrahydrofolate <=> 5,10-Methenyltetrahydrofolate. 5,10-Methenyltetrahydrofolate + H2O <=> 10-Formyltetrahydrofolate + H+ (R01655, EC 3.5.4.9). Catalysed by methylenetetrahydrofolate dehydrogenase (NADP+) / methenyltetrahydrofolate cyclohydrolase: folD (DSM104635_03699).
* 5,10-Methenyltetrahydrofolate <=> 5,10-Methylenetetrahydrofolate. 5,10-Methylenetetrahydrofolate + NADP+ <=> 5,10-Methenyltetrahydrofolate + NADPH (R01220, EC 1.5.1.5). Catalysed by methylenetetrahydrofolate dehydrogenase (NADP+) / methenyltetrahydrofolate cyclohydrolase: folD.
* 5,10-Methylenetetrahydrofolate <=> 5-Methyltetrahydrofolate. 5-Methyltetrahydrofolate + NAD+ <=> 5,10-Methylenetetrahydrofolate + NADH + H+ (R07168, EC 1.5.1.54). Catalysed by methylenetetrahydrofolate reductase (NADH): metF (DSM104635_02929).
* (2R)-3-Sulfolactate <=> 3-Sulfopyruvate. (2R)-3-Sulfolactate + NAD+ <=> 3-Sulfopyruvate + NADH + H+ (R07136, EC 1.1.1.37). Catalysed by malate dehydrogenase: mdh.
* L-Aspartate <=> 4-Phospho-L-aspartate. ATP + L-Aspartate <=> ADP + 4-Phospho-L-aspartate (R00480, EC 2.7.2.4). Catalysed by aspartate kinase: ask (DSM104635_01918); bifunctional aspartokinase / homoserine dehydrogenase 1: thrA (DSM104635_02948).
* 4-Phospho-L-aspartate <=> L-Aspartate 4-semialdehyde. L-Aspartate 4-semialdehyde + Orthophosphate + NADP+ <=> 4-Phospho-L-aspartate + NADPH + H+ (R02291, EC 1.2.1.11). Catalysed by aspartate-semialdehyde dehydrogenase: asd2 (DSM104635_00243).
* 2-Hydroxycyclohexane-1-carbonyl-CoA <=> 2-Oxocyclohexane-1-carbonyl-CoA. 2-Hydroxycyclohexane-1-carbonyl-CoA + NAD+ <=> 2-Oxocyclohexane-1-carbonyl-CoA + NADH + H+ (R05582, EC 1.1.1.-). Catalysed by 2-hydroxycyclohexanecarboxyl-CoA dehydrogenase: fabG_2 (DSM104635_00487), fabG_9 (DSM104635_03025).
* 2-Dehydro-3-deoxy-D-gluconate <=> 2-Dehydro-3-deoxy-6-phospho-D-gluconate. ATP + 2-Dehydro-3-deoxy-D-gluconate <=> ADP + 2-Dehydro-3-deoxy-6-phospho-D-gluconate (R01541, EC 2.7.1.45). Catalysed by 2-dehydro-3-deoxygluconokinase: kdgK (DSM104635_03662).
* 3-Oxopropanoate <=> Acetyl-CoA. 3-Oxopropanoate + CoA + NAD+ <=> Acetyl-CoA + CO2 + NADH + H+ (R00705, EC 1.2.1.18, 1.2.1.27). Catalysed by malonate-semialdehyde dehydrogenase (acetylating) / methylmalonate-semialdehyde dehydrogenase: mmsA (DSM104635_00677).
* 3-Oxopropanoate <=> Acetyl-CoA. 3-Oxopropanoate + CoA + NADP+ <=> Acetyl-CoA + CO2 + NADPH + H+ (R00706, EC 1.2.1.18). Catalysed by malonate-semialdehyde dehydrogenase (acetylating) / methylmalonate-semialdehyde dehydrogenase: mmsA.
* (Z)-But-2-ene-1,2,3-tricarboxylate <=> (2S,3R)-3-Hydroxybutane-1,2,3-tricarboxylate. (2S,3R)-3-Hydroxybutane-1,2,3-tricarboxylate <=> (Z)-But-2-ene-1,2,3-tricarboxylate + H2O (R04425, EC 4.2.1.99). Catalysed by aconitate hydratase A / 2-methylisocitrate dehydratase: acnA.
* Acetaldehyde <=> Acetate. Acetaldehyde + NAD+ + H2O <=> Acetate + NADH + H+ (R00710, EC 1.2.1.3). Catalysed by aldehyde dehydrogenase (NAD+): geoB (DSM104635_00614), ald_2 (DSM104635_03955).
* Glycolate <=> Glyoxylate. Glycolate + NAD+ <=> Glyoxylate + NADH + H+ (R00717, EC 1.1.1.26, 1.1.1.29). Catalysed by glyoxylate reductase: DSM104635_03978; glycerate dehydrogenase: hprA_3.
* Fumarate + Acetoacetate <=> 4-Fumarylacetoacetate. Acetoacetate + Fumarate <=> 4-Fumarylacetoacetate + H2O (R01364, EC 3.7.1.2). Catalysed by fumarylacetoacetate (FAA) hydrolase: DSM104635_00308.
* Pyruvate <=> Phosphoenolpyruvate. ATP + Pyruvate <=> ADP + Phosphoenolpyruvate (R00200, EC 2.7.1.40). Catalysed by pyruvate kinase: ttuE (DSM104635_02758).
* Pyruvate <=> Acetyl-CoA. Pyruvate + CoA + NAD+ <=> Acetyl-CoA + CO2 + NADH + H+ (R00209, EC 1.2.1.104). Catalysed by pyruvate dehydrogenase E1 component subunit alpha: acoA_2 (DSM104635_02014); pyruvate dehydrogenase E1 component subunit beta: bfmBAB (DSM104635_02011); dihydrolipoyl dehydrogenase: lpd (DSM104635_02001), lpd3 (DSM104635_03785); pyruvate dehydrogenase E2 component (dihydrolipoyllysine-residue acetyltransferase): pdhC_1 (DSM104635_00581), pdhC_2 (DSM104635_02006).
* Pyruvate + Succinate semialdehyde <=> 2,4-Dihydroxyhept-2-enedioate. Succinate semialdehyde + Pyruvate <=> 2,4-Dihydroxyhept-2-enedioate (R01647, EC 4.1.2.52). Catalysed by 4-hydroxy-2-oxoheptanedioate aldolase: hpcH (DSM104635_01767).
* Succinate semialdehyde <=> Succinate. Succinate semialdehyde + NAD+ + H2O <=> Succinate + NADH + H+ (R00713, EC 1.2.1.16). Catalysed by succinate-semialdehyde dehydrogenase / glutarate-semialdehyde dehydrogenase: gabD, araE_1, araE_2.
* Succinate semialdehyde <=> Succinate. Succinate semialdehyde + NADP+ + H2O <=> Succinate + NADPH + H+ (R00714, EC 1.2.1.16, 1.2.1.79). Catalysed by succinate-semialdehyde dehydrogenase / glutarate-semialdehyde dehydrogenase: gabD, araE_1, araE_2.
* (S)-3-Hydroxybutanoyl-CoA <=> Acetoacetyl-CoA. (S)-3-Hydroxybutanoyl-CoA + NADP+ <=> Acetoacetyl-CoA + NADPH + H+ (R01976, EC 1.1.1.157). Catalysed by 3-hydroxybutyryl-CoA dehydrogenase: mmgB.
* Oxaloacetate <=> Phosphoenolpyruvate. GTP + Oxaloacetate <=> GDP + Phosphoenolpyruvate + CO2 (R00431, EC 4.1.1.32). Catalysed by phosphoenolpyruvate carboxykinase (GTP): pckG (DSM104635_03916).
* Oxaloacetate <=> Phosphoenolpyruvate. ITP + Oxaloacetate <=> IDP + Phosphoenolpyruvate + CO2 (R00726, EC 4.1.1.32). Catalysed by phosphoenolpyruvate carboxykinase (GTP): pckG.
* Adipyl-CoA <=> 5-Carboxy-2-pentenoyl-CoA. Adipyl-CoA + FAD <=> 5-Carboxy-2-pentenoyl-CoA + FADH2 (R06943, EC 1.3.99.-). Catalysed by acyl-CoA dehydrogenase: mmgC_4 (DSM104635_01504).
* L-Glutamate <=> L-Glutamine. 2 L-Glutamate + NADP+ <=> L-Glutamine + 2-Oxoglutarate + NADPH + H+ (R00114, EC 1.4.1.13). Catalysed by glutamate synthase (NADPH) large chain: gltB; glutamate synthase (NADPH) small chain: gltD_2.
* L-Glutamate <=> 2-Oxoglutarate. L-Glutamate + NAD+ + H2O <=> 2-Oxoglutarate + Ammonia + NADH + H+ (R00243, EC 1.4.1.2). Catalysed by glutamate dehydrogenase: gdhB (DSM104635_03597).

Name of this pathway: Microbial metabolism in diverse environments - Terricaulis silvestris
KEGG pathway tsv01120
Class: Pathway map
